One subsystem of 1290.0 (lanl/friendlyNets), a genome-scale metabolic model of Staphylococcus hominis: 3 reactions and 4 genes.
The model file names no subsystems; reactions are grouped by the subsystem or pathway that their identifiers have in BiGG, VMH, KEGG or MetaCyc, so a group may be only a fragment of its pathway.

reaction | equation | compartment | EC | gene rule | PMID
L-aspartate 1-carboxy-lyase (beta-alanine-forming) | L-Aspartate + H+ -> beta-Alanine + CO2 | cytosol | 4.1.1.11, 4.1.1.15 | QKW68185.1 | -
3-aminopropanal:NAD+ oxidoreductase | NADH + 2 H+ + beta-Alanine <-> 3-Aminopropanal + H2O + NAD | cytosol | 1.2.1.-, 1.2.1.19, 1.2.1.3 | QKW66837.1 or QKW66742.1 | -
(R)-Pantoate:beta-alanine ligase (AMP-forming) | ATP + beta-Alanine + Pantoate -> PPi + AMP + 2 H+ + PAN | cytosol | 6.3.2.1 | QKW68184.1 | -

Genes: QKW68185.1, QKW66837.1, QKW66742.1, QKW68184.1

Subsystem: beta-Alanine metabolism